NAD metabolism in Shewanella baltica
Subsystem of Shewanella_baltica_S32_bc27_testmultiplegenomes (TheMEMOLab/SalmonMicrobialGenomeAtlas_SMGA), a genome-scale metabolic model of Shewanella baltica. It holds 17 reactions and 18 genes.

1. L-aspartate oxidase (ASPO1), EC 1.4.3.16, 1.4.3.2
   L-aspartate + Water + O2 -> Hydrogen peroxide + Ammonium + Oxaloacetate  (cytosol)
   Genes: Shewanella_baltica_S32_bc27__testmultiplegenomes.RAST.CDS.1234

2. L-aspartate oxidase (ASPO5), EC 1.5.99
   L-aspartate + Fumarate -> proton + Iminoaspartate + Succinate  (cytosol)

3. quinolinate synthase (QULNS), EC 2.5.1.72
   Dihydroxyacetone phosphate + Iminoaspartate -> 2 Water + hydrogenphosphate + quinolinate(2-)  (cytosol)
   Genes: Shewanella_baltica_S32_bc27__testmultiplegenomes.RAST.CDS.2133

4. Nicotinate-Nucleotide Diphosphorylase (Carboxylating) (NNDPR), EC 2.4.2.19
   2 proton + 5-Phospho-alpha-D-ribose 1-diphosphate + quinolinate(2-) -> Carbon dioxide + Nicotinate D-ribonucleotide + Diphosphate  (cytosol)
   Genes: Shewanella_baltica_S32_bc27__testmultiplegenomes.RAST.CDS.4030

5. Nicotinate-Nucleotide Adenylyltransferase (NNATr), EC 2.7.7.1, 2.7.7.18
   ATP + proton + Nicotinate D-ribonucleotide -> Deamino-NAD+ + Diphosphate  (cytosol)
   Genes: Shewanella_baltica_S32_bc27__testmultiplegenomes.RAST.CDS.3462

6. NAD synthase (nh3) (NADS1), EC 6.3.1.5, 6.3.5.1
   ATP + Deamino-NAD+ + Ammonium -> AMP + proton + Nicotinamide adenine dinucleotide + Diphosphate  (cytosol)
   Genes: Shewanella_baltica_S32_bc27__testmultiplegenomes.RAST.CDS.2648

7. Nicotinate-nucleotide dimethylbenzimidazole phosphoribosyltransferase (NNDMBRT), EC 2.4.2.21
   5,6-Dimethylbenzimidazole + Nicotinate D-ribonucleotide -> N1-(5-Phospho-alpha-D-ribosyl)-5,6-dimethylbenzimidazole + proton + Nicotinate  (cytosol)
   Genes: Shewanella_baltica_S32_bc27__testmultiplegenomes.RAST.CDS.971

8. nucleotide phosphatase (NP1_r), EC 2.4.2.1
   proton + Nicotinate + alpha-D-Ribose 1-phosphate <-> Nicotinate D-ribonucleoside + hydrogenphosphate  (cytosol)
   Genes: Shewanella_baltica_S32_bc27__testmultiplegenomes.RAST.CDS.3412

9. Nicotinate D-Ribonucleotide Phosphohydrolase (NT5C), EC 3.1.3.-, 3.1.3.5
   Water + Nicotinate D-ribonucleotide -> Nicotinate D-ribonucleoside + hydrogenphosphate  (cytosol)
   Genes: Shewanella_baltica_S32_bc27__testmultiplegenomes.RAST.CDS.3316 or (Shewanella_baltica_S32_bc27__testmultiplegenomes.RAST.CDS.1387 or Shewanella_baltica_S32_bc27__testmultiplegenomes.RAST.CDS.2283 or Shewanella_baltica_S32_bc27__testmultiplegenomes.RAST.CDS.2697) or (Shewanella_baltica_S32_bc27__testmultiplegenomes.RAST.CDS.3316 or Shewanella_baltica_S32_bc27__testmultiplegenomes.RAST.CDS.1864 or Shewanella_baltica_S32_bc27__testmultiplegenomes.RAST.CDS.1863)

10. Nicotinamide-D-Ribonucleotide Amidohydrolase (r0527)
   Water + NMN <-> Ammonium + Nicotinate D-ribonucleotide  (cytosol)
   Genes: Shewanella_baltica_S32_bc27__testmultiplegenomes.RAST.CDS.4201

11. L-aspartate oxidase (ASPO6), EC 1.4.3.16
   L-aspartate + O2 -> Hydrogen peroxide + proton + Iminoaspartate  (cytosol)
   Genes: Shewanella_baltica_S32_bc27__testmultiplegenomes.RAST.CDS.1234

12. NAD Kinase (NADK), EC 2.7.1.23
   ATP + Nicotinamide adenine dinucleotide -> ADP + proton + Nicotinamide adenine dinucleotide phosphate  (cytosol)
   Genes: Shewanella_baltica_S32_bc27__testmultiplegenomes.RAST.CDS.3215

13. NAD kinase (dTTP) (NADK2), EC 2.7.1.23
   dTTP + Nicotinamide adenine dinucleotide -> dTDP + proton + Nicotinamide adenine dinucleotide phosphate  (cytosol)
   Genes: Shewanella_baltica_S32_bc27__testmultiplegenomes.RAST.CDS.3215

14. nicotinamide-nucleotide adenylyltransferase (NMNAT), EC 2.7.7.1, 2.7.7.18
   ATP + proton + NMN -> Nicotinamide adenine dinucleotide + Diphosphate  (cytosol)
   Genes: Shewanella_baltica_S32_bc27__testmultiplegenomes.RAST.CDS.3462

15. Purine-Nucleoside Phosphorylase (PNP), EC 2.4.2, 2.4.2.1
   hydrogenphosphate + N-Ribosylnicotinamide <-> proton + Nicotinamide + alpha-D-Ribose 1-phosphate  (cytosol)
   Genes: Shewanella_baltica_S32_bc27__testmultiplegenomes.RAST.CDS.3412 or Shewanella_baltica_S32_bc27__testmultiplegenomes.RAST.CDS.3895

16. NAD(P) transhydrogenase (B-specific) (THD1)
   Nicotinamide adenine dinucleotide + Nicotinamide adenine dinucleotide phosphate - reduced <-> Nicotinamide adenine dinucleotide - reduced + Nicotinamide adenine dinucleotide phosphate  (cytosol)
   Genes: Shewanella_baltica_S32_bc27__testmultiplegenomes.RAST.CDS.906 or Shewanella_baltica_S32_bc27__testmultiplegenomes.RAST.CDS.906 or Shewanella_baltica_S32_bc27__testmultiplegenomes.RAST.CDS.905

17. NAD(P) transhydrogenase (THD2), EC 1.6.1.1
   2 proton [extracellular space] + Nicotinamide adenine dinucleotide - reduced [cytosol] + Nicotinamide adenine dinucleotide phosphate [cytosol] -> 2 proton [cytosol] + Nicotinamide adenine dinucleotide [cytosol] + Nicotinamide adenine dinucleotide phosphate - reduced [cytosol]
   Genes: Shewanella_baltica_S32_bc27__testmultiplegenomes.RAST.CDS.906 or Shewanella_baltica_S32_bc27__testmultiplegenomes.RAST.CDS.905 or Shewanella_baltica_S32_bc27__testmultiplegenomes.RAST.CDS.906